A KEGG organism pathway
Organism: Marinomonas rhizomae (Prokaryotes > Bacteria > other Gammaproteobacteria > Marinomonas)
Derived from the reference map by orthology, which does not show that the pathway is active here.
Only part of this genome's gene assignments is listed here. (part 4 of 6)

[Reaction sequence 58]
Step 7: 2-Methoxy-6-all-trans-polyprenyl-1,4-benzoquinol <=> 5-Methoxy-2-methyl-3-(all-trans-polyprenyl)benzene-1,4-diol. S-Adenosyl-L-methionine + 2-Methoxy-6-all-trans-polyprenyl-1,4-benzoquinol <=> S-Adenosyl-L-homocysteine + 5-Methoxy-2-methyl-3-(all-trans-polyprenyl)benzene-1,4-diol (R09737, EC 2.1.1.201). Catalysed by demethylmenaquinone methyltransferase / 2-methoxy-6-polyprenyl-1,4-benzoquinol methylase: ubiE (KDW99_17455).
Step 8: 5-Methoxy-2-methyl-3-(all-trans-polyprenyl)benzene-1,4-diol <=> 3-Demethylubiquinol. 5-Methoxy-2-methyl-3-(all-trans-polyprenyl)benzene-1,4-diol + Reduced acceptor + Oxygen <=> 3-Demethylubiquinol + Acceptor + H2O (R12067, EC 1.14.99.60). Catalysed by 3-demethoxyubiquinol 3-hydroxylase: coq7 (KDW99_06695).
Step 9: 3-Demethylubiquinol <=> Ubiquinol. S-Adenosyl-L-methionine + 3-Demethylubiquinol <=> S-Adenosyl-L-homocysteine + Ubiquinol (R12657, EC 2.1.1.64). Catalysed by 2-polyprenyl-6-hydroxyphenyl methylase / 3-demethylubiquinone-9 3-methyltransferase: ubiG.

[Reaction sequence 59]
Step 1: 5-Amino-6-(1-D-ribitylamino)uracil <=> 5-Amino-5-(4-hydroxybenzyl)-6-(D-ribitylimino)-5,6-dihydrouracil. 5-Amino-6-(1-D-ribitylamino)uracil + L-Tyrosine + S-Adenosyl-L-methionine <=> 5-Amino-5-(4-hydroxybenzyl)-6-(D-ribitylimino)-5,6-dihydrouracil + Iminoglycine + L-Methionine + 5'-Deoxyadenosine (R12161, EC 2.5.1.147). Catalysed by FO synthase: cofH (KDW99_18330), cofG (KDW99_18335).
Step 2: 5-Amino-5-(4-hydroxybenzyl)-6-(D-ribitylimino)-5,6-dihydrouracil <=> 7,8-Didemethyl-8-hydroxy-5-deazariboflavin. 5-Amino-5-(4-hydroxybenzyl)-6-(D-ribitylimino)-5,6-dihydrouracil + S-Adenosyl-L-methionine <=> 7,8-Didemethyl-8-hydroxy-5-deazariboflavin + Ammonia + L-Methionine + 5'-Deoxyadenosine (R12162, EC 4.3.1.32). Catalysed by FO synthase: cofH, cofG.
Step 3: New starting compound: (2S)-2-Phospholactate <=> (2S)-Lactyl-2-diphospho-5'-guanosine. (2S)-2-Phospholactate + GTP <=> (2S)-Lactyl-2-diphospho-5'-guanosine + Diphosphate (R09397, EC 2.7.7.68). Catalysed by 2-phospho-L-lactate/phosphoenolpyruvate guanylyltransferase: cofC (KDW99_18320).
Step 4: (2S)-Lactyl-2-diphospho-5'-guanosine + 7,8-Didemethyl-8-hydroxy-5-deazariboflavin <=> Coenzyme F420-0. 7,8-Didemethyl-8-hydroxy-5-deazariboflavin + (2S)-Lactyl-2-diphospho-5'-guanosine <=> Coenzyme F420-0 + GMP (R09398, EC 2.7.8.28). Catalysed by LPPG:FO 2-phospho-L-lactate transferase: KDW99_18325.
Step 5: Coenzyme F420-0 <=> Coenzyme F420-1. Coenzyme F420-0 + GTP + L-Glutamate <=> Coenzyme F420-1 + GDP + Orthophosphate (R09399, EC 6.3.2.31). Catalysed by coenzyme F420-0:L-glutamate ligase / coenzyme F420-1:gamma-L-glutamate ligase: cofE (KDW99_18315).
Step 6: Coenzyme F420-1 <=> Coenzyme F420. Coenzyme F420-1 + GTP + L-Glutamate <=> Coenzyme F420 + GDP + Orthophosphate (R09400, EC 6.3.2.34). Catalysed by coenzyme F420-0:L-glutamate ligase / coenzyme F420-1:gamma-L-glutamate ligase: cofE.

[Reaction sequence 60 (genes listed for only part of it)]
Step 1: Xanthine <=> Urate. Reaction R02103 (xdhA, xdhB), as in step 7 of reaction sequence 13.
Step 2: Urate <=> 5-Hydroxyisourate. Urate + NADH + H+ + Oxygen <=> 5-Hydroxyisourate + NAD+ + H2O (R09514, EC 1.14.13.113). Catalysed by FAD-dependent urate hydroxylase: hpxO (KDW99_12375).
Step 3: 5-Hydroxyisourate <=> 5-Hydroxy-2-oxo-4-ureido-2,5-dihydro-1H-imidazole-5-carboxylate. 5-Hydroxyisourate + H2O <=> 5-Hydroxy-2-oxo-4-ureido-2,5-dihydro-1H-imidazole-5-carboxylate (R06601, EC 3.5.2.17). Catalysed by 5-hydroxyisourate hydrolase: uraH (KDW99_12370).
Step 4: 5-Hydroxy-2-oxo-4-ureido-2,5-dihydro-1H-imidazole-5-carboxylate <=> (S)-Allantoin. 5-Hydroxy-2-oxo-4-ureido-2,5-dihydro-1H-imidazole-5-carboxylate <=> (S)-Allantoin + CO2 (R06604, EC 4.1.1.97). Catalysed by 2-oxo-4-hydroxy-4-carboxy-5-ureidoimidazoline decarboxylase: uraD (KDW99_12365).
Step 5: (S)-Allantoin <=> Allantoate. (S)-Allantoin + H2O <=> Allantoate (R02425, EC 3.5.2.5). Catalysed by allantoinase: puuE (KDW99_02205).
Step 6: Allantoate <=> Urea. Reaction R02422.

[Reaction sequence 61 (genes listed for only part of it)]
Step 1: Uracil <=> 5,6-Dihydrouracil. Reaction R00978 or R00977.
Step 2: 5,6-Dihydrouracil <=> 3-Ureidopropionate. 5,6-Dihydrouracil + H2O <=> 3-Ureidopropionate (R02269, EC 3.5.2.2). Catalysed by dihydropyrimidinase: hydA (KDW99_18355).
Step 3: 3-Ureidopropionate <=> beta-Alanine. 3-Ureidopropionate + H2O <=> beta-Alanine + CO2 + Ammonia (R00905, EC 3.5.1.6). Catalysed by beta-ureidopropionase / N-carbamoyl-L-amino-acid hydrolase: KDW99_18345.
Step 4: New starting compound: Thymine <=> (R)-5,6-Dihydrothymine. Reaction R01415 or R11026.
Step 5: (R)-5,6-Dihydrothymine <=> (R)-3-Ureidoisobutyrate. (R)-5,6-Dihydrothymine + H2O <=> (R)-3-Ureidoisobutyrate (R03055, EC 3.5.2.2). Catalysed by dihydropyrimidinase: hydA.
Step 6: (R)-3-Ureidoisobutyrate <=> (R)-3-Amino-2-methylpropanoate. (R)-3-Ureidoisobutyrate + H2O <=> (R)-3-Amino-2-methylpropanoate + CO2 + Ammonia (R04666, EC 3.5.1.6). Catalysed by beta-ureidopropionase / N-carbamoyl-L-amino-acid hydrolase: KDW99_18345.

[Reaction sequence 62 (genes listed for only part of it)]
Step 1: Sedoheptulose 7-phosphate <=> D-glycero-beta-D-manno-Heptose 7-phosphate (R05645, EC 5.3.1.28). Catalysed by D-sedoheptulose 7-phosphate isomerase: KDW99_11015.
Step 2: D-glycero-beta-D-manno-Heptose 7-phosphate <=> D-glycero-beta-D-manno-Heptose 1,7-bisphosphate. ATP + D-glycero-beta-D-manno-Heptose 7-phosphate <=> ADP + D-glycero-beta-D-manno-Heptose 1,7-bisphosphate (R05646, EC 2.7.1.167). Catalysed by D-beta-D-heptose 7-phosphate kinase / D-beta-D-heptose 1-phosphate adenosyltransferase: hldE (KDW99_15740).
Step 3: D-glycero-beta-D-manno-Heptose 1,7-bisphosphate <=> D-glycero-beta-D-manno-Heptose 1-phosphate. D-glycero-beta-D-manno-Heptose 1,7-bisphosphate + H2O <=> D-glycero-beta-D-manno-Heptose 1-phosphate + Orthophosphate (R05647, EC 3.1.3.82). Catalysed by D-glycero-D-manno-heptose 1,7-bisphosphate phosphatase: gmhB (KDW99_00085).
Step 4: D-glycero-beta-D-manno-Heptose 1-phosphate <=> ADP-D-glycero-beta-D-manno-heptose. ATP + D-glycero-beta-D-manno-Heptose 1-phosphate <=> Diphosphate + ADP-D-glycero-beta-D-manno-heptose (R05644, EC 2.7.7.70). Catalysed by D-beta-D-heptose 7-phosphate kinase / D-beta-D-heptose 1-phosphate adenosyltransferase: hldE.
Step 5: ADP-D-glycero-beta-D-manno-heptose <=> ADP-L-glycero-beta-D-manno-heptose. Reaction R05176.

[Reaction sequence 63 (genes listed for only part of it)]
Step 1: L-Arginine <=> N2-Succinyl-L-arginine. Succinyl-CoA + L-Arginine <=> CoA + N2-Succinyl-L-arginine (R00832, EC 2.3.1.109). Catalysed by arginine N-succinyltransferase: KDW99_03435.
Step 2: N2-Succinyl-L-arginine <=> N2-Succinyl-L-ornithine. N2-Succinyl-L-arginine + 2 H2O <=> N2-Succinyl-L-ornithine + CO2 + 2 Ammonia (R04189, EC 3.5.3.23). Catalysed by succinylarginine dihydrolase: astB (KDW99_03420).
Step 3: N2-Succinyl-L-ornithine <=> N-Succinyl-L-glutamate 5-semialdehyde. Reaction R04217.
Step 4: N-Succinyl-L-glutamate 5-semialdehyde <=> N-Succinyl-L-glutamate. N-Succinyl-L-glutamate 5-semialdehyde + NAD+ + H2O <=> N-Succinyl-L-glutamate + NADH + H+ (R05049, EC 1.2.1.71). Catalysed by succinylglutamic semialdehyde dehydrogenase: astD (KDW99_03425).
Step 5: N-Succinyl-L-glutamate <=> L-Glutamate. N-Succinyl-L-glutamate + H2O <=> L-Glutamate + Succinate (R00411, EC 3.5.1.96). Catalysed by succinylglutamate desuccinylase: astE (KDW99_04890).

[Reaction sequence 64 (genes listed for only part of it)]
Step 1: L-Glutamate <=> 4-Aminobutanoate. Reaction R00261.
Step 2: 4-Aminobutanoate <=> Succinate semialdehyde. 4-Aminobutanoate + 2-Oxoglutarate <=> Succinate semialdehyde + L-Glutamate (R01648, EC 2.6.1.19). Catalysed by 4-aminobutyrate aminotransferase / (S)-3-amino-2-methylpropionate transaminase / 5-aminovalerate transaminase: gabT (KDW99_00205).
Step 3: Succinate semialdehyde <=> Succinate. Succinate semialdehyde + NAD+ + H2O <=> Succinate + NADH + H+ (R00713, EC 1.2.1.16). Catalysed by succinate-semialdehyde dehydrogenase / glutarate-semialdehyde dehydrogenase: KDW99_07415, KDW99_08555. Alternatively: Succinate semialdehyde + NADP+ + H2O <=> Succinate + NADPH + H+ (R00714, EC 1.2.1.16, 1.2.1.79). Catalysed by succinate-semialdehyde dehydrogenase / glutarate-semialdehyde dehydrogenase: KDW99_07415, KDW99_08555.

[Reaction sequence 65 (genes listed for only part of it)]
Step 1: D-Glucuronate <=> D-Fructuronate (R01482, EC 5.3.1.12). Catalysed by glucuronate isomerase: uxaC (KDW99_07520).
Step 2: D-Fructuronate <=> D-Mannonate. Reaction R02454.
Step 3: D-Mannonate <=> 2-Dehydro-3-deoxy-D-gluconate. D-Mannonate <=> 2-Dehydro-3-deoxy-D-gluconate + H2O (R05606, EC 4.2.1.8). Catalysed by mannonate dehydratase: uxuA (KDW99_07530).
Step 4: 2-Dehydro-3-deoxy-D-gluconate <=> 2-Dehydro-3-deoxy-6-phospho-D-gluconate. ATP + 2-Dehydro-3-deoxy-D-gluconate <=> ADP + 2-Dehydro-3-deoxy-6-phospho-D-gluconate (R01541, EC 2.7.1.45). Catalysed by 2-dehydro-3-deoxygluconokinase: KDW99_17090.
Step 5: 2-Dehydro-3-deoxy-6-phospho-D-gluconate <=> Pyruvate + D-Glyceraldehyde 3-phosphate. Reaction R05605.

[Reaction sequence 66 (genes listed for only part of it)]
Step 1: L-Aspartate <=> Iminoaspartate. L-Aspartate + Oxygen <=> Iminoaspartate + Hydrogen peroxide (R00481, EC 1.4.3.16). Catalysed by L-aspartate oxidase: nadB (KDW99_04490).
Step 2: Iminoaspartate <=> Quinolinate. Quinolinate + 2 H2O + Orthophosphate <=> Iminoaspartate + Glycerone phosphate (R04292, EC 2.5.1.72). Catalysed by quinolinate synthase: nadA (KDW99_10015).
Step 3: Quinolinate <=> Nicotinate D-ribonucleotide. Reaction R03348.
Step 4: Nicotinate D-ribonucleotide <=> Deamino-NAD+. ATP + Nicotinate D-ribonucleotide <=> Diphosphate + Deamino-NAD+ (R03005, EC 2.7.7.18). Catalysed by nicotinate-nucleotide adenylyltransferase: nadD (KDW99_07080).
Step 5: Deamino-NAD+ <=> NAD+. Reaction R00189 or R00257.

[Reaction sequence 67]
Step 1: Phosphoenolpyruvate <=> Oxaloacetate. Orthophosphate + Oxaloacetate <=> H2O + Phosphoenolpyruvate + CO2 (R00345, EC 4.1.1.31). Catalysed by phosphoenolpyruvate carboxylase: ppc (KDW99_05365).
Step 2: Oxaloacetate <=> L-Aspartate. L-Aspartate + 2-Oxoglutarate <=> Oxaloacetate + L-Glutamate (R00355, EC 2.6.1.1). Catalysed by aspartate aminotransferase: KDW99_16060.
Step 3: L-Aspartate <=> Oxaloacetate. Reaction R00355 (KDW99_16060), as in step 2 of reaction sequence 67.
Step 4: Oxaloacetate <=> Phosphoenolpyruvate. Reaction R00341 (KDW99_15865), as in step 1 of reaction sequence 11.

[Reaction sequence 68 (genes listed for only part of it)]
Step 1: Pyruvate <=> (R)-2-Methylmalate. Reaction R07399.
Step 2: (R)-2-Methylmalate <=> 2-Methylmaleate. (R)-2-Methylmalate <=> 2-Methylmaleate + H2O (R03896, EC 4.2.1.35). Catalysed by 3-isopropylmalate/(R)-2-methylmalate dehydratase large subunit: leuC; 3-isopropylmalate/(R)-2-methylmalate dehydratase small subunit: leuD.
Step 3: 2-Methylmaleate <=> D-erythro-3-Methylmalate. 2-Methylmaleate + H2O <=> D-erythro-3-Methylmalate (R03898, EC 4.2.1.35). Catalysed by 3-isopropylmalate/(R)-2-methylmalate dehydratase large subunit: leuC; 3-isopropylmalate/(R)-2-methylmalate dehydratase small subunit: leuD.
Step 4: D-erythro-3-Methylmalate <=> 2-Oxobutanoate. 2-Oxobutanoate + CO2 + NADH + H+ <=> D-erythro-3-Methylmalate + NAD+ (R00994, EC 1.1.1.85). Catalysed by 3-isopropylmalate dehydrogenase: leuB.

[Reaction sequence 69 (genes listed for only part of it)]
Step 1: L-Methionine <=> S-Adenosyl-L-methionine. Orthophosphate + Diphosphate + S-Adenosyl-L-methionine <=> ATP + L-Methionine + H2O (R00177, EC 2.5.1.6). Catalysed by S-adenosylmethionine synthetase: metK (KDW99_19640).
Step 2: S-Adenosyl-L-methionine <=> S-Adenosyl-L-homocysteine. Reaction R10404.
Step 3: S-Adenosyl-L-homocysteine <=> S-Ribosyl-L-homocysteine. S-Adenosyl-L-homocysteine + H2O <=> S-Ribosyl-L-homocysteine + Adenine (R00194, EC 3.2.2.9). Catalysed by adenosylhomocysteine nucleosidase: mtnN (KDW99_19600).
Step 4: S-Ribosyl-L-homocysteine <=> L-Homocysteine. S-Ribosyl-L-homocysteine <=> (S)-4,5-Dihydroxypentane-2,3-dione + L-Homocysteine (R01291, EC 4.4.1.21). Catalysed by S-ribosylhomocysteine lyase: luxS (KDW99_05715).
Step 5: L-Homocysteine <=> L-Cystathionine. Reaction R10305.
Step 6: L-Cystathionine <=> L-Cysteine. Reaction R01001.

[Reaction sequence 70 (genes listed for only part of it)]
Step 1: Dimethylallyl diphosphate + Isopentenyl diphosphate <=> Geranyl diphosphate. Dimethylallyl diphosphate + Isopentenyl diphosphate <=> Diphosphate + Geranyl diphosphate (R01658, EC 2.5.1.1). Catalysed by farnesyl diphosphate synthase: ispA (KDW99_05030).
Step 2: Geranyl diphosphate + Isopentenyl diphosphate <=> trans,trans-Farnesyl diphosphate. Geranyl diphosphate + Isopentenyl diphosphate <=> Diphosphate + trans,trans-Farnesyl diphosphate (R02003, EC 2.5.1.10). Catalysed by farnesyl diphosphate synthase: ispA.
Step 3: trans,trans-Farnesyl diphosphate + Isopentenyl diphosphate <=> Geranylgeranyl diphosphate. Reaction R02061.

[Reaction sequence 71 (genes listed for only part of it)]
Step 1: Sedoheptulose 7-phosphate <=> D-glycero-alpha-D-manno-Heptose 7-phosphate (R09769, EC 5.3.1.28). Catalysed by D-sedoheptulose 7-phosphate isomerase: KDW99_11015.
Step 2: D-glycero-alpha-D-manno-Heptose 7-phosphate <=> D-glycero-alpha-D-manno-Heptose 1,7-bisphosphate. Reaction R09770.
Step 3: D-glycero-alpha-D-manno-Heptose 1,7-bisphosphate <=> D-glycero-alpha-D-manno-Heptose 1-phosphate. D-glycero-alpha-D-manno-Heptose 1,7-bisphosphate + H2O <=> D-glycero-alpha-D-manno-Heptose 1-phosphate + Orthophosphate (R09771, EC 3.1.3.83). Catalysed by D-glycero-D-manno-heptose 1,7-bisphosphate phosphatase: gmhB.
Step 4: D-glycero-alpha-D-manno-Heptose 1-phosphate <=> GDP-D-glycero-alpha-D-manno-heptose. Reaction R09772.

[Reaction sequence 72 (genes listed for only part of it)]
Step 1: UDP-N-acetyl-alpha-D-glucosamine <=> UDP-N-acetyl-2-amino-2-deoxy-D-glucuronate. UDP-N-acetyl-alpha-D-glucosamine + 2 NAD+ + H2O <=> UDP-N-acetyl-2-amino-2-deoxy-D-glucuronate + 2 NADH + 2 H+ (R00421, EC 1.1.1.136). Catalysed by UDP-N-acetyl-D-glucosamine/UDP-N-acetyl-D-galactosamine dehydrogenase: tviB (KDW99_03185).
Step 2: UDP-N-acetyl-2-amino-2-deoxy-D-glucuronate <=> UDP-N-acetyl-D-galactosaminuronic acid. Reaction R08706.
Step 3: From the substrate of step 1: UDP-N-acetyl-alpha-D-glucosamine <=> UDP-N-acetyl-D-galactosamine. Reaction R00418.
Step 4: UDP-N-acetyl-D-galactosamine <=> UDP-N-acetyl-D-galactosaminuronic acid. UDP-N-acetyl-D-galactosamine + 2 NAD+ + H2O <=> UDP-N-acetyl-D-galactosaminuronic acid + 2 NADH + 2 H+ (R06894, EC 1.1.1.-). Catalysed by UDP-N-acetyl-D-glucosamine/UDP-N-acetyl-D-galactosamine dehydrogenase: tviB.

[Further reactions]
3-Hydroxypropionyl-CoA <=> Propenoyl-CoA. 3-Hydroxypropionyl-CoA <=> Propenoyl-CoA + H2O (R03045, EC 4.2.1.17). Catalysed by 3-hydroxyacyl-CoA dehydrogenase / enoyl-CoA hydratase / 3-hydroxybutyryl-CoA epimerase / enoyl-CoA isomerase: fadB.
3-Oxo-OPC8-CoA <=> OPC6-CoA. OPC6-CoA + Acetyl-CoA <=> CoA + 3-Oxo-OPC8-CoA (R07891, EC 2.3.1.16). Catalysed by acetyl-CoA acyltransferase: fadA.
3-Oxo-OPC6-CoA <=> OPC4-CoA. OPC4-CoA + Acetyl-CoA <=> CoA + 3-Oxo-OPC6-CoA (R07895, EC 2.3.1.16). Catalysed by acetyl-CoA acyltransferase: fadA.
3-Oxo-OPC4-CoA <=> (+)-7-Isojasmonic acid CoA. (+)-7-Isojasmonic acid CoA + Acetyl-CoA <=> CoA + 3-Oxo-OPC4-CoA (R07899, EC 2.3.1.16). Catalysed by acetyl-CoA acyltransferase: fadA.
Pyruvate <=> Phosphoenolpyruvate. ATP + Pyruvate + H2O <=> AMP + Phosphoenolpyruvate + Orthophosphate (R00199, EC 2.7.9.2). Catalysed by pyruvate, water dikinase: ppsA (KDW99_06115).
Pyruvate <=> Oxaloacetate. ATP + Pyruvate + HCO3- <=> ADP + Orthophosphate + Oxaloacetate (R00344, EC 6.4.1.1). Catalysed by pyruvate carboxylase subunit B: oadA (KDW99_17820).
2-Oxoglutarate <=> L-Glutamate. L-Glutamate + NADP+ + H2O <=> 2-Oxoglutarate + Ammonia + NADPH + H+ (R00248, EC 1.4.1.13). Catalysed by glutamate synthase (NADPH) large chain: gltB (KDW99_18735).
D-Erythrose 4-phosphate + Glycerone phosphate <=> Sedoheptulose 1,7-bisphosphate. Sedoheptulose 1,7-bisphosphate <=> Glycerone phosphate + D-Erythrose 4-phosphate (R01829, EC 4.1.2.13). Catalysed by fructose-bisphosphate aldolase, class II: fba.
5'-Methylthioadenosine <=> 5-Methylthio-D-ribose. 5'-Methylthioadenosine + H2O <=> Adenine + 5-Methylthio-D-ribose (R01401, EC 3.2.2.9). Catalysed by adenosylhomocysteine nucleosidase: mtnN.
5'-Methylthioadenosine <=> S-Methyl-5-thio-D-ribose 1-phosphate. 5'-Methylthioadenosine + Orthophosphate <=> Adenine + S-Methyl-5-thio-D-ribose 1-phosphate (R01402, EC 2.4.2.28). Catalysed by purine-nucleoside/S-methyl-5'-thioadenosine phosphorylase / adenosine deaminase: pgeF.
Cobalt-sirohydrochlorin <=> Cobalt-factor III. Cobalt-sirohydrochlorin + S-Adenosyl-L-methionine <=> Cobalt-factor III + S-Adenosyl-L-homocysteine (R05808, EC 2.1.1.151). Catalysed by precorrin-2/cobalt-factor-2 C20-methyltransferase: cobI (KDW99_15235).
Cobalt-factor III <=> Cobalt-precorrin 4. S-Adenosyl-L-methionine + Cobalt-factor III + Reduced acceptor <=> S-Adenosyl-L-homocysteine + Cobalt-precorrin 4 + Acceptor (R11580, EC 2.1.1.272). Catalysed by precorrin-3B C17-methyltransferase / cobalt-factor III methyltransferase: cobJ (KDW99_05980).
Cobalt-precorrin 4 <=> Cobalt-precorrin 5A. Cobalt-precorrin 4 + S-Adenosyl-L-methionine <=> Cobalt-precorrin 5A + S-Adenosyl-L-homocysteine (R05810, EC 2.1.1.271). Catalysed by precorrin-4/cobalt-precorrin-4 C11-methyltransferase: cobM (KDW99_05985).
Cobalt-precorrin 5B <=> Cobalt-precorrin 6. Cobalt-precorrin 5B + S-Adenosyl-L-methionine <=> Cobalt-precorrin 6 + S-Adenosyl-L-homocysteine (R07773, EC 2.1.1.195). Catalysed by cobalt-precorrin-5B (C1)-methyltransferase: KDW99_15255.
Cobalt-dihydro-precorrin 6 <=> Cobalt-precorrin 7. Cobalt-dihydro-precorrin 6 + S-Adenosyl-L-methionine <=> Cobalt-precorrin 7 + S-Adenosyl-L-homocysteine + CO2 (R07774, EC 2.1.1.196). Catalysed by precorrin-6B C5,15-methyltransferase / cobalt-precorrin-6B C5,C15-methyltransferase: cbiE (KDW99_15240).
Cobalt-precorrin 7 <=> Cobalt-precorrin 8. Cobalt-precorrin 7 + S-Adenosyl-L-methionine <=> Cobalt-precorrin 8 + S-Adenosyl-L-homocysteine (R07775, EC 2.1.1.289). Catalysed by precorrin-6B C5,15-methyltransferase / cobalt-precorrin-6B C5,C15-methyltransferase: cbiE.
Phosphoenolpyruvate <=> Pyruvate. ATP + Pyruvate <=> ADP + Phosphoenolpyruvate (R00200, EC 2.7.1.40). Catalysed by pyruvate kinase: pyk (KDW99_04395).
5-Aminopentanoate <=> 5-Oxopentanoate. 5-Aminopentanoate + 2-Oxoglutarate <=> 5-Oxopentanoate + L-Glutamate (R02274, EC 2.6.1.48). Catalysed by 4-aminobutyrate aminotransferase / (S)-3-amino-2-methylpropionate transaminase / 5-aminovalerate transaminase: gabT.
5-Oxopentanoate <=> Glutarate. 5-Oxopentanoate + NAD+ + H2O <=> Glutarate + NADH + H+ (R02401, EC 1.2.1.20). Catalysed by succinate-semialdehyde dehydrogenase / glutarate-semialdehyde dehydrogenase: KDW99_07415, KDW99_08555.
(S)-2-Hydroxyglutarate <=> 2-Oxoglutarate. (S)-2-Hydroxyglutarate + Quinone <=> 2-Oxoglutarate + Hydroquinone (R12217, EC 1.1.5.13). Catalysed by (S)-2-hydroxyglutarate dehydrogenase: lhgO (KDW99_07365).
Chorismate <=> Isochorismate (R01717, EC 5.4.4.2). Catalysed by isochorismate synthase: KDW99_13045.
Delta1-Piperideine-2-carboxylate <=> L-Pipecolate. L-Pipecolate + NADP+ <=> Delta1-Piperideine-2-carboxylate + NADPH + H+ (R02203, EC 1.5.1.21). Catalysed by delta1-piperideine-2-carboxylate reductase: KDW99_00235.
Precorrin 2 <=> Precorrin 3A. S-Adenosyl-L-methionine + Precorrin 2 <=> S-Adenosyl-L-homocysteine + Precorrin 3A + H+ (R03948, EC 2.1.1.130). Catalysed by precorrin-2/cobalt-factor-2 C20-methyltransferase: cobI.
Precorrin 3B <=> Precorrin 4. S-Adenosyl-L-methionine + Precorrin 3B <=> S-Adenosyl-L-homocysteine + Precorrin 4 (R05180, EC 2.1.1.131). Catalysed by precorrin-3B C17-methyltransferase / cobalt-factor III methyltransferase: cobJ.
Precorrin 4 <=> Precorrin 5. S-Adenosyl-L-methionine + Precorrin 4 <=> S-Adenosyl-L-homocysteine + Precorrin 5 (R05181, EC 2.1.1.133). Catalysed by precorrin-4/cobalt-precorrin-4 C11-methyltransferase: cobM.
Precorrin 6Y <=> Precorrin 8X. 2 S-Adenosyl-L-methionine + Precorrin 6Y <=> 2 S-Adenosyl-L-homocysteine + Precorrin 8X + CO2 (R05149, EC 2.1.1.132). Catalysed by precorrin-6B C5,15-methyltransferase / cobalt-precorrin-6B C5,C15-methyltransferase: cbiE.
Hydrogenobyrinate a,c diamide <=> Cob(II)yrinate a,c diamide. Hydrogenobyrinate a,c diamide + Cobalt ion + ATP + H2O <=> Cob(II)yrinate a,c diamide + Orthophosphate + ADP + H+ (R05227, EC 6.6.1.2). Catalysed by cobaltochelatase CobN: cobN (KDW99_05995).
L-Serine <=> Hydroxypyruvate. L-Serine + Glyoxylate <=> Hydroxypyruvate + Glycine (R00588, EC 2.6.1.45). Catalysed by alanine-glyoxylate transaminase / serine-glyoxylate transaminase / serine-pyruvate transaminase: KDW99_07905.
UDP-N-acetyl-alpha-D-glucosamine <=> UDP-3-O-(3-hydroxytetradecanoyl)-N-acetylglucosamine. (3R)-3-Hydroxytetradecanoyl-[acyl-carrier protein] + UDP-N-acetyl-alpha-D-glucosamine <=> Acyl-carrier protein + UDP-3-O-(3-hydroxytetradecanoyl)-N-acetylglucosamine (R04567, EC 2.3.1.129). Catalysed by UDP-N-acetylglucosamine acyltransferase: lpxA (KDW99_05515).
UDP-3-O-(3-hydroxytetradecanoyl)-D-glucosamine <=> UDP-2,3-bis(3-hydroxytetradecanoyl)glucosamine. UDP-3-O-(3-hydroxytetradecanoyl)-D-glucosamine + (3R)-3-Hydroxytetradecanoyl-[acyl-carrier protein] <=> UDP-2,3-bis(3-hydroxytetradecanoyl)glucosamine + Acyl-carrier protein (R04550, EC 2.3.1.191). Catalysed by UDP-3-O-[3-hydroxymyristoyl] glucosamine N-acyltransferase: lpxD (KDW99_05505).
UDP-2,3-bis(3-hydroxytetradecanoyl)glucosamine + Lipid X <=> Lipid A disaccharide. UDP-2,3-bis(3-hydroxytetradecanoyl)glucosamine + Lipid X <=> UDP + Lipid A disaccharide (R04606, EC 2.4.1.182). Catalysed by lipid-A-disaccharide synthase: lpxB (KDW99_05520).
Lauroyl-KDO2-lipid IV(A) <=> KDO2-lipid A. Tetradecanoyl-[acp] + Lauroyl-KDO2-lipid IV(A) <=> KDO2-lipid A + Acyl-carrier protein (R05075, EC 2.3.1.243). Catalysed by lauroyl-Kdo2-lipid IVA myristoyltransferase: lpxM (KDW99_00275).
2-Phosphoglycolate <=> Glycolate. 2-Phosphoglycolate + H2O <=> Glycolate + Orthophosphate (R01334, EC 3.1.3.18). Catalysed by phosphoglycolate phosphatase: KDW99_16335.
Glyoxylate + L-Glutamate <=> 2-Oxoglutarate + Glycine. Glycine + 2-Oxoglutarate <=> Glyoxylate + L-Glutamate (R00372, EC 2.6.1.44). Catalysed by alanine-glyoxylate transaminase / serine-glyoxylate transaminase / serine-pyruvate transaminase: KDW99_07905.
Glyoxylate <=> Glycine. L-Alanine + Glyoxylate <=> Pyruvate + Glycine (R00369, EC 2.6.1.44). Catalysed by alanine-glyoxylate transaminase / serine-glyoxylate transaminase / serine-pyruvate transaminase: KDW99_07905.
Uridine <=> alpha-D-Ribose 1-phosphate. Uridine + Orthophosphate <=> Uracil + alpha-D-Ribose 1-phosphate (R01876, EC 2.4.2.2). Catalysed by purine/pyrimidine-nucleoside phosphorylase: KDW99_12725.
GTP <=> 2,5-Diamino-6-(5-phospho-D-ribosylamino)pyrimidin-4(3H)-one. GTP + 4 H2O <=> Formate + 2,5-Diamino-6-(5-phospho-D-ribosylamino)pyrimidin-4(3H)-one + 2 Orthophosphate (R00425, EC 3.5.4.25). Catalysed by GTP cyclohydrolase II: ribA (KDW99_11290).
2,5-Diamino-6-(5-phospho-D-ribosylamino)pyrimidin-4(3H)-one <=> 5-Amino-6-(5'-phosphoribosylamino)uracil. 2,5-Diamino-6-(5-phospho-D-ribosylamino)pyrimidin-4(3H)-one + H2O <=> 5-Amino-6-(5'-phosphoribosylamino)uracil + Ammonia (R03459, EC 3.5.4.26). Catalysed by diaminohydroxyphosphoribosylaminopyrimidine deaminase / 5-amino-6-(5-phosphoribosylamino)uracil reductase: ribD (KDW99_18385).
5-Amino-6-(5'-phosphoribosylamino)uracil <=> 5-Amino-6-(5'-phospho-D-ribitylamino)uracil. 5-Amino-6-(5'-phospho-D-ribitylamino)uracil + NADP+ <=> 5-Amino-6-(5'-phosphoribosylamino)uracil + NADPH + H+ (R03458, EC 1.1.1.193). Catalysed by diaminohydroxyphosphoribosylaminopyrimidine deaminase / 5-amino-6-(5-phosphoribosylamino)uracil reductase: ribD.
Riboflavin <=> FMN. ATP + Riboflavin <=> ADP + FMN (R00549, EC 2.7.1.26). Catalysed by riboflavin kinase / FMN adenylyltransferase: ribF (KDW99_19165).
FMN <=> FAD. ATP + FMN <=> Diphosphate + FAD (R00161, EC 2.7.7.2). Catalysed by riboflavin kinase / FMN adenylyltransferase: ribF.
Demethylmenaquinol <=> Menaquinol. Demethylmenaquinol + S-Adenosyl-L-methionine <=> Menaquinol + S-Adenosyl-L-homocysteine (R09736, EC 2.1.1.163). Catalysed by demethylmenaquinone methyltransferase / 2-methoxy-6-polyprenyl-1,4-benzoquinol methylase: ubiE.
D-Xylulose <=> D-Xylulose 5-phosphate. ATP + D-Xylulose <=> ADP + D-Xylulose 5-phosphate (R01639, EC 2.7.1.17). Catalysed by xylulokinase: xylB (KDW99_04445), xylB (KDW99_08225).
L-Homoserine <=> O-Succinyl-L-homoserine. Succinyl-CoA + L-Homoserine <=> CoA + O-Succinyl-L-homoserine (R01777, EC 2.3.1.46). Catalysed by homoserine O-acetyltransferase/O-succinyltransferase: KDW99_19700.
L-Cystathionine <=> L-Homocysteine. L-Cystathionine + H2O <=> L-Homocysteine + Ammonia + Pyruvate (R01286, EC 4.4.1.13). Catalysed by cysteine-S-conjugate beta-lyase: KDW99_15905.
L-Homocysteine <=> L-Methionine. 5-Methyltetrahydrofolate + L-Homocysteine <=> Tetrahydrofolate + L-Methionine (R00946, EC 2.1.1.13). Catalysed by 5-methyltetrahydrofolate--homocysteine methyltransferase: metH (KDW99_09870).
5-Carboxy-2-pentenoyl-CoA <=> (3S)-3-Hydroxyadipyl-CoA. 5-Carboxy-2-pentenoyl-CoA + H2O <=> (3S)-3-Hydroxyadipyl-CoA (R06942, EC 4.2.1.17). Catalysed by 3-hydroxyacyl-CoA dehydrogenase / enoyl-CoA hydratase / 3-hydroxybutyryl-CoA epimerase / enoyl-CoA isomerase: fadB.
(3S)-3-Hydroxyadipyl-CoA <=> 3-Oxoadipyl-CoA. (3S)-3-Hydroxyadipyl-CoA + NAD+ <=> 3-Oxoadipyl-CoA + NADH + H+ (R06941, EC 1.1.1.35). Catalysed by 3-hydroxyacyl-CoA dehydrogenase / enoyl-CoA hydratase / 3-hydroxybutyryl-CoA epimerase / enoyl-CoA isomerase: fadB.
3-Oxoadipyl-CoA <=> Succinyl-CoA. Succinyl-CoA + Acetyl-CoA <=> CoA + 3-Oxoadipyl-CoA (R00829, EC 2.3.1.16). Catalysed by acetyl-CoA acyltransferase: fadA.
Coproporphyrin III <=> Fe-coproporphyrin III. Fe-coproporphyrin III + 2 H+ <=> Coproporphyrin III + Fe2+ (R11329, EC 4.99.1.9). Catalysed by protoporphyrin/coproporphyrin ferrochelatase: hemH.
L-Leucine <=> 4-Methyl-2-oxopentanoate. L-Leucine + 2-Oxoglutarate <=> 4-Methyl-2-oxopentanoate + L-Glutamate (R01090, EC 2.6.1.42). Catalysed by branched-chain amino acid aminotransferase: KDW99_13400.
D-Mannose 1-phosphate <=> GDP-mannose. GTP + D-Mannose 1-phosphate <=> Diphosphate + GDP-mannose (R00885, EC 2.7.7.13). Catalysed by mannose-1-phosphate guanylyltransferase: KDW99_03265.
Pyruvate <=> L-Alanine. L-Alanine + 2-Oxoglutarate <=> Pyruvate + L-Glutamate (R00258, EC 2.6.1.2). Catalysed by alanine-synthesizing transaminase: KDW99_10430.
N-Acetyl-L-citrulline <=> L-Citrulline. N-Acetyl-L-citrulline + H2O <=> Acetate + L-Citrulline (R09107, EC 3.5.1.16). Catalysed by acetylornithine deacetylase: argE.
Anthraniloyl-CoA <=> 2-Methylquinolin-4-ol. Anthraniloyl-CoA + 2 Malonyl-CoA <=> 2-Methylquinolin-4-ol + 3 CO2 + 3 CoA (R12049, EC 2.3.1.-). Catalysed by acyl carrier protein: acpP (KDW99_09665).
Indoleglycerol phosphate <=> Indole. Indoleglycerol phosphate <=> Indole + D-Glyceraldehyde 3-phosphate (R02340, EC 4.2.1.20). Catalysed by tryptophan synthase alpha chain: trpA; tryptophan synthase beta chain: trpB.
Acetyl phosphate <=> Acetyl-CoA. Acetyl-CoA + Orthophosphate <=> CoA + Acetyl phosphate (R00230, EC 2.3.1.8). Catalysed by phosphate acetyltransferase: pta (KDW99_10585).
Acetate <=> Acetyl-CoA. ATP + Acetate + CoA <=> AMP + Diphosphate + Acetyl-CoA (R00235, EC 6.2.1.1). Catalysed by acetyl-CoA synthetase: acs (KDW99_13885).
10-Formyltetrahydrofolate <=> 5,10-Methenyltetrahydrofolate. 5,10-Methenyltetrahydrofolate + H2O <=> 10-Formyltetrahydrofolate + H+ (R01655, EC 3.5.4.9). Catalysed by methylenetetrahydrofolate dehydrogenase (NADP+) / methenyltetrahydrofolate cyclohydrolase: folD (KDW99_03875).
5,10-Methenyltetrahydrofolate <=> 5,10-Methylenetetrahydrofolate. 5,10-Methylenetetrahydrofolate + NADP+ <=> 5,10-Methenyltetrahydrofolate + NADPH (R01220, EC 1.5.1.5). Catalysed by methylenetetrahydrofolate dehydrogenase (NADP+) / methenyltetrahydrofolate cyclohydrolase: folD.
L-4-Hydroxyphenylglycine + L-Arginine + L-Serine <=> Nocardicin G. 5 ATP + 3 L-4-Hydroxyphenylglycine + L-Arginine + L-Serine + H2O <=> 5 AMP + 5 Diphosphate + Nocardicin G + L-4-Hydroxyphenylglycyl-L-arginine (R10880). Catalysed by MbtH protein: KDW99_13015.
2-Dehydro-3-deoxy-D-galactonate <=> 2-Dehydro-3-deoxy-6-phospho-D-galactonate. ATP + 2-Dehydro-3-deoxy-D-galactonate <=> ADP + 2-Dehydro-3-deoxy-6-phospho-D-galactonate (R03387, EC 2.7.1.58). Catalysed by 2-dehydro-3-deoxygalactonokinase: KDW99_11375.
Thiamin monophosphate <=> Thiamine. Thiamin monophosphate + H2O <=> Thiamine + Orthophosphate (R02135, EC 3.1.3.100). Catalysed by ribosome biogenesis GTPase / thiamine phosphate phosphatase: rsgA (KDW99_06475), rsgA (KDW99_12060), rsgA (KDW99_17435).
UDP-N-acetyl-alpha-D-glucosamine <=> UDP-2-acetamido-2,6-dideoxy-beta-L-arabino-hexos-4-ulose. UDP-N-acetyl-alpha-D-glucosamine <=> UDP-2-acetamido-2,6-dideoxy-beta-L-arabino-hexos-4-ulose + H2O (R09697, EC 4.2.1.115). Catalysed by UDP-N-acetylglucosamine 4,6-dehydratase: pseB (KDW99_16100).
(S)-Malate <=> Glyoxylate. (S)-Malate + CoA <=> Acetyl-CoA + H2O + Glyoxylate (R00472, EC 2.3.3.9). Catalysed by malate synthase: KDW99_05210.
Starch <=> Maltodextrin. Starch + n H2O <=> (n+1) Maltodextrin (R11261, EC 3.2.1.68). Catalysed by isoamylase: glgX (KDW99_06390).
L-Threonine <=> 2-Oxobutanoate. L-Threonine <=> 2-Oxobutanoate + Ammonia (R00996, EC 4.3.1.19). Catalysed by threonine dehydratase: ilvA.
Ammonia <=> L-Glutamine. ATP + L-Glutamate + Ammonia <=> ADP + Orthophosphate + L-Glutamine (R00253, EC 6.3.1.2). Catalysed by glutamine synthetase: KDW99_00055, KDW99_15930, glnA (KDW99_17500).

Name of this pathway: Metabolic pathways - Marinomonas rhizomae
KEGG pathway mrhi01100
